Pathway: Mycolic acid biosynthesis - Bifidobacterium longum subsp. infantis ATCC 15697 (JGI)
KEGG pathway bln00074
Organism: Bifidobacterium longum subsp. infantis ATCC 15697 (JGI) (Prokaryotes > Bacteria > Actinomycetota > Bifidobacterium)
Genes are placed on KEGG's reference pathway by orthology. The organism may not use every step.
Class: Metabolism > Lipid metabolism

Reactions
  Acetyl-CoA => Malonyl-CoA. ATP + Acetyl-CoA + HCO3- <=> ADP + Orthophosphate + Malonyl-CoA (R00742, EC 6.4.1.2). Catalysed by acetyl-CoA/propionyl-CoA/long-chain acyl-CoA carboxylase, biotin carboxylase, biotin carboxyl carrier protein: Blon_2286.
  Malonyl-CoA + Acyl-carrier protein => Malonyl-[acyl-carrier protein]. Malonyl-CoA + Acyl-carrier protein <=> CoA + Malonyl-[acyl-carrier protein] (R01626, EC 2.3.1.-). Catalysed by fatty acid synthase, bacteria type: Blon_2284.
  Very-long-chain acyl-CoA => Very-long-chain alpha-carboxyacyl-CoA. ATP + Very-long-chain acyl-CoA + HCO3- <=> ADP + Orthophosphate + Very-long-chain alpha-carboxyacyl-CoA (R13256, EC 6.4.1.-). Catalysed by acetyl-CoA/propionyl-CoA/long-chain acyl-CoA carboxylase, biotin carboxylase, biotin carboxyl carrier protein: Blon_2286.
  Apo-[acyl-carrier protein] => Acyl-carrier protein. CoA + Apo-[acyl-carrier protein] <=> Adenosine 3',5'-bisphosphate + Acyl-carrier protein (R01625, EC 2.7.8.7). Catalysed by holo-[acyl-carrier protein] synthase: Blon_2283.
